Organism: Mus musculus
Category: Metabolite Pathway / Metabolic

Summary
A triglyceride (TG, triacylglycerol, TAG, or triacylglyceride) is an ester derived from glycerol and three fatty acids. Triglycerides are the main constituents of body fat in humans and other animals, as well as vegetable fat. They are also present in the blood to enable the bidirectional transference of adipose fat and blood glucose from the liver, and are a major component of human skin oils. (Wikipedia) De novo biosynthesis of triglycerides is also known as the phosphatidic acid pathway, and it is mainly associated with the liver and adipose tissue. All membrane-localized enzymes are coloured dark green in the image. First, dihydroxyacetone phosphate (or glycerone phosphate) from glycolysis is used by the cytosolic enzyme glycerol-3-phosphate dehydrogenase [NAD(+)] to synthesize sn-glycerol 3-phosphate. Second, the mitochondrial outer membrane enzyme glycerol-3-phosphate acyltransferase esterifies an acyl-group to the sn-1 position of sn-glycerol 3-phosphate to form 1-acyl-sn-glycerol 3-phosphate (lysophosphatidic acid or LPA). The next three steps are localized to the endoplasmic reticulum membrane. The enzyme 1-acyl-sn-glycerol-3-phosphate acyltransferase converts LPA into phosphatidic acid (1,2-diacyl-sn-glycerol 3-phosphate) by esterifying an acyl-group to the sn-2 position of the glycerol backbone. Next, magnesium-dependent phosphatidate phosphatase catalyzes the conversion of phosphatidic acid into diacylglycerol. Last, the enzyme diacylglycerol O-acyltransferase synthesizes triacylglycerol from diacylglycerol and a fatty acyl-CoA.

Reactions among these elements
1. Dihydroxyacetone phosphate + NADH => Glycerol 3-phosphate + NAD; enzyme: Glycerol-3-phosphate dehydrogenase [NAD(+)], cytoplasmic (Gpd1)
2. Eicosapentaenoyl-CoA + Glycerol 3-phosphate => Coenzyme A + LysoPA(20:5(5Z,8Z,11Z,14Z,17Z)/0:0); enzyme: Glycerol-3-phosphate acyltransferase (Gpam)
3. LysoPA(20:5(5Z,8Z,11Z,14Z,17Z)/0:0) + Dihomo-γ-Linolenoyl-CoA => Coenzyme A + PA(20:5(5Z,8Z,11Z,14Z,17Z)/20:3(8Z,11Z,14Z)); enzyme: 1-Acyl-sn-glycerol-3-phosphate acyltransferase
4. PA(20:5(5Z,8Z,11Z,14Z,17Z)/20:3(8Z,11Z,14Z)) + Water => DG(20:5(5Z,8Z,11Z,14Z,17Z)/20:3(8Z,11Z,14Z)/0:0) + Phosphate; enzyme: Phosphatidate phosphatase
5. DG(20:5(5Z,8Z,11Z,14Z,17Z)/20:3(8Z,11Z,14Z)/0:0) + Docosahexaenoyl-CoA => TG(20:5(5Z,8Z,11Z,14Z,17Z)/20:3(8Z,11Z,14Z)/22:6(4Z,7Z,10Z,13Z,16Z,19Z)) + Coenzyme A; enzyme: Diacylglycerol O-acyltransferase

Proteins
Glycerol-3-phosphate dehydrogenase [NAD(+)], cytoplasmic (Gpd1, P13707); Glycerol-3-phosphate dehydrogenase [NAD(+)], cytoplasmic (Gpd1, Q5DTS5); Glycerol-3-phosphate acyltransferase; 1-acyl-sn-glycerol-3-phosphate acyltransferase

Genes in the diagram
Gpam, Agpat1, Lpin1, Dgat1

Metabolites
Coenzyme A; DG(20:5(5Z,8Z,11Z,14Z,17Z)/20:3(8Z,11Z,14Z)/0:0); Dihomo-γ-Linolenoyl-CoA; Dihydroxyacetone phosphate; Docosahexaenoyl-CoA; Eicosapentaenoyl-CoA; Glycerol 3-phosphate; Hydrogen Ion; LysoPA(20:5(5Z,8Z,11Z,14Z,17Z)/0:0); NAD; NADH; PA(20:5(5Z,8Z,11Z,14Z,17Z)/20:3(8Z,11Z,14Z)); Phosphate; TG(20:5(5Z,8Z,11Z,14Z,17Z)/20:3(8Z,11Z,14Z)/22:6(4Z,7Z,10Z,13Z,16Z,19Z)); Water

References
PMID 3027100, PMID 3755721, PMID 3015943, PMID 1721057, PMID 16682971, PMID 16141072, PMID 9299423, PMID 14656967, PMID 15367102, PMID 11792863, PMID 11138012

Pathway: De Novo Triacylglycerol Biosynthesis TG(20:5(5Z,8Z,11Z,14Z,17Z)/20:3(8Z,11Z,14Z)/22:6(4Z,7Z,10Z,13Z,16Z,19Z)) (SMP0141638)